Propanoate metabolism in Streptococcus pneumoniae GA02270
Subsystem of AGORA2 Streptococcus pneumoniae GA02270, a genome-scale metabolic model of Streptococcus pneumoniae GA02270, version 2.01. It holds 3 reactions and 4 genes.

reaction | equation | compartment | EC | gene rule | PMID
OBTFL: 2-Oxobutanoate formate lyase | 2-Oxobutanoate + CoA => Formate + Propanoyl-CoA | cytosol | 2.3.1.54 | CN58_RS06000 or CN58_RS05025 | -
PTA2: Phosphate acetyltransferase | phosphate + Propanoyl-CoA => CoA + Propanoyl phosphate | cytosol | 2.3.1.8 | CN58_RS08945 | -
PPAKr: Propionate kinase | ADP + Propanoyl phosphate <=> ATP + Propionate | cytosol | 2.7.2.1 | CN58_RS13455 | -